AGORA2 Campylobacter coli 59 2: Biotin metabolism
Organism: Campylobacter coli 59 2
15 reactions and 6 genes.

1. 8-amino-7-oxononanoate synthase, EC 2.3.1.47
   L-alanine + H+ + Pimeloyl-CoA ⇌ 8-Amino-7-oxononanoate + CO2 + CoA  (cytosol)

2. adenosylmethionine-8-amino-7-oxononanoate transaminase, EC 2.6.1.62
   8-Amino-7-oxononanoate + S-Adenosyl-L-methionine ⇌ S-Adenosyl-4-methylthio-2-oxobutanoate + 7,8-Diaminononanoate  (cytosol)
   Genes: 887283.3.255.peg

3. dethiobiotin synthase, EC 6.3.3.3
   ATP + CO2 + 7,8-Diaminononanoate → ADP + Dethiobiotin + 3 H+ + phosphate  (cytosol)
   Genes: 887283.3.254.peg

4. Biotin synthase, EC 2.8.1.6
   S-Adenosyl-L-methionine + Dethiobiotin + Sulfur → Biotin + 5-Deoxyadenosine + H+ + L-methionine  (cytosol)
   Genes: 887283.3.801.peg

5. biotin-carboxyl-carrier-protein:carbon-dioxide ligase (ADP-forming)
   Holocarboxylase (biotin covalent bound to Lys residue of apoC) + ATP + Bicarbonate → ADP + Carboxybiotin-carboxyl-carrier protein + H+ + phosphate  (cytosol)
   Genes: CCO6_RS04345 and unknown gene and CCO6_RS04340 and unknown gene

6. Malonyl-CoA methyltransferase BioC, EC 2.1.1.197
   S-Adenosyl-L-methionine + Malonyl-CoA → S-Adenosyl-L-homocysteine + Malonyl-CoA methyl ester  (cytosol)

7. Malonyl-CoA condensation catalyzed by FabH
   H+ + Malonyl-[acyl-carrier protein] + Malonyl-CoA methyl ester → 3-ketoglutaryl-ACP methyl ester + CO2 + CoA  (cytosol)

8. 3-ketoacyl-ACP-reductase (FabG)
   3-ketoglutaryl-ACP methyl ester + H+ + NADPH → 3-hydroxyglutaryl-ACP methyl ester + NADP+  (cytosol)

9. 3-hydroxyacyl-ACP-dehydratase (FabZ)
   3-hydroxyglutaryl-ACP methyl ester → Enoylglutaryl-ACP methyl ester + H2O  (cytosol)

10. Enoyl-ACP-reductase (FabI)
   Enoylglutaryl-ACP methyl ester + H+ + NADPH → Glutaryl-ACP methyl ester + NADP+  (cytosol)

11. Glutaryl-ACP condensation catalyzed by FabB or FabF
   Glutaryl-ACP methyl ester + H+ + Malonyl-[acyl-carrier protein] → 3-ketopimeloyl-ACP methyl ester + acyl carrier protein + CO2  (cytosol)

12. 3-ketoacyl-ACP-reductase (FabG)
   3-ketopimeloyl-ACP methyl ester + H+ + NADPH → 3-hydroxypimeloyl-ACP methyl ester + NADP+  (cytosol)

13. 3-hydroxyacyl-ACP-dehydratase (FabZ)
   3-hydroxypimeloyl-ACP methyl ester → Enoylpimeloyl-ACP methyl ester + H2O  (cytosol)

14. Enoyl-ACP-reductase (FabI)
   Enoylpimeloyl-ACP methyl ester + H+ + NADPH → NADP+ + Pimeloyl-ACP methyl ester  (cytosol)

15. Cleavage of ester from pimeloyl-ACP methyl ester (BioH), EC 3.1.1.85
   H2O + Pimeloyl-ACP methyl ester → H+ + methanol + Pimeloyl-ACP  (cytosol)
   Genes: 887283.3.258_7.peg